TCA cycle in an organism or community that the file does not name
Subsystem of 778_or_mb1_mdr_rdr_dp_mb2_lib_bz_fix (JorgeAEP/JorgeEspejel_MasterThesis), a genome-scale metabolic model of an organism or community that the file does not name. It holds 3 reactions and 5 genes.
The model file names no subsystems; reactions are grouped by the subsystem or pathway that their identifiers have in BiGG, VMH, KEGG or MetaCyc, so a group may be only a fragment of its pathway.

1. Pyruvate carboxylase, EC 6.4.1.1
   ATP + Bicarbonate + Pyruvate => ADP + H+ + Oxaloacetate + Phosphate  (cytosol)
   Genes: CMBLPF_04059
   Rhea 20844, 20845; KEGG R00344; MetaNetX MNXR102391

2. Pyruvate dehydrogenase (dihydrolipoamide dehydrogenase) reversible, EC 1.8.1.4
   Dihydrolipoamide + NAD+ => H+ + Lipoamide + NADH  (cytosol)
   Genes: CMBLPF_00475 or CMBLPF_01778 or CMBLPF_03899
   Rhea 33059, 33060; KEGG R01698; MetaNetX MNXR100066

3. Oxoglutarate dehydrogenase (lipoamide), EC 1.2.4.2
   2-Oxoglutarate + H+ + Lipoamide <=> CO2 + S Succinyldihydrolipoamide  (cytosol)
   Genes: CMBLPF_03905
   MetaNetX MNXR95657

Genes: CMBLPF_03905, CMBLPF_04059, CMBLPF_00475, CMBLPF_01778, CMBLPF_03899